Phosphatidylcholine Biosynthesis PC(18:0/20:1(11Z)) (SMP0070125, PW071141)

Organism: Mus musculus
Category: Metabolic
Propagated by homology from PW015245

Description
Phosphatidylcholines (PC) are a class of phospholipids that incorporate a phosphocholine headgroup into a diacylglycerol backbone. They are the most abundant phospholipid in eukaryotic cell membranes and has both structural and signalling roles. In eukaryotes, there exist two phosphatidylcholine biosynthesis pathways: the Kennedy pathway and the methylation pathway. The Kennedy pathway begins with the direct phosphorylation of free choline into phosphocholine followed by conversion into CDP-choline and subsequently phosphatidylcholine. It is the major synthesis route in animals. The methylation pathway involves the 3 successive methylations of phosphatidylethanolamine to form phosphatidylcholine. The first reaction of the Kennedy pathway involves the cytosol-localized enzyme choline/ethanolamine kinase catalyzing the conversion of choline into phosphocholine. Second, choline-phosphate cytidylyltransferase, localized to the endoplasmic reticulum membrane, catalyzes the conversion of phosphocholine to CDP-choline. Last, choline/ethanolaminephosphotransferase catalyzes phosphatidylcholine biosynthesis from CDP-choline. It requires either magnesium or manganese ions as cofactors. A parallel Kennedy pathway forms phosphatidylethanolamine from ethanolamine - the only difference being a different enzyme, ethanolamine-phosphate cytidylyltransferase, catalyzing the second step. Phosphatidylethanolamine is also synthesized from phosphatidylserine in the mitochondrial membrane by phosphatidylserine decarboxylase. Phosphatidylethanolamine funnels into the methylation pathway in which phosphatidylethanolamine N-methyltransferase (PEMT) then catalyzes three sequential N-methylation steps to convert phosphatidylethanolamine to phosphatidylcholine. PEMT uses S-adenosyl-L-methionine as a methyl donor.

Reactions and transport
1. PS(18:0/20:1(11Z)) => PE(18:0/20:1(11Z)) + Carbon dioxide; catalysed by Phosphatidylserine decarboxylase proenzyme, mitochondrial (Pisd)
2. Transport: PE(18:0/20:1(11Z)) [Endoplasmic Reticulum Membrane] => PE(18:0/20:1(11Z)) [Mitochondrial membrane]
3. Transport: PE(18:0/20:1(11Z)) [Mitochondrial Inner Membrane] => PE(18:0/20:1(11Z)) [Mitochondrial membrane]
4. PE(18:0/20:1(11Z)) + S-Adenosylmethionine => S-Adenosylhomocysteine + PE-NMe(18:0/20:1(11Z)); catalysed by Phosphatidylethanolamine N-methyltransferase (Pemt)
5. PE-NMe(18:0/20:1(11Z)) + S-Adenosylmethionine => S-Adenosylhomocysteine + PE-NMe2(18:0/20:1(11Z)); catalysed by Phosphatidylethanolamine N-methyltransferase (Pemt); EC 2.1.1.71
6. PE-NMe2(18:0/20:1(11Z)) + S-Adenosylmethionine => S-Adenosylhomocysteine + PC(18:0/20:1(11Z)); catalysed by Phosphatidylethanolamine N-methyltransferase (Pemt); EC 2.1.1.71
7. Transport: PC(18:0/20:1(11Z)) [Endoplasmic Reticulum Membrane] => PC(18:0/20:1(11Z)) [Mitochondrial membrane]
8. Ethanolamine + Adenosine triphosphate => Adenosine diphosphate + Hydrogen Ion + O-Phosphoethanolamine; catalysed by Choline kinase alpha (Chka); EC 2.7.1.82
9. Cytidine triphosphate + O-Phosphoethanolamine => CDP-Ethanolamine + Pyrophosphate; catalysed by Ethanolamine-phosphate cytidylyltransferase (Pcyt2); EC 2.7.7.14
10. CDP-Ethanolamine + DG(18:0/20:1(11Z)/0:0) => Cytidine monophosphate + PE(18:0/20:1(11Z)); catalysed by Choline/ethanolaminephosphotransferase 1 (Cept1)
11. Choline + Adenosine triphosphate => Adenosine diphosphate + Phosphorylcholine; catalysed by Choline kinase alpha (Chka)
12. Cytidine triphosphate + Phosphorylcholine => CDP-Choline + Pyrophosphate; catalysed by Choline-phosphate cytidylyltransferase A (Pcyt1a); EC 2.7.7.15
13. CDP-Choline + DG(18:0/20:1(11Z)/0:0) => Cytidine monophosphate + Hydrogen Ion + PC(18:0/20:1(11Z)); catalysed by Choline/ethanolaminephosphotransferase 1 (Cept1)

Proteins
Choline-phosphate cytidylyltransferase A (Pcyt1a, P49586); Ethanolamine-phosphate cytidylyltransferase (Pcyt2, Q922E4); Choline kinase alpha (Chka, O54804); Choline/ethanolaminephosphotransferase 1 (Cept1, Q8BGS7); Phosphatidylethanolamine N-methyltransferase (Pemt, Q61907); Phosphatidylserine decarboxylase proenzyme, mitochondrial (Pisd, Q8BSF4)

Metabolites
Adenosine diphosphate; Adenosine triphosphate; CDP-Choline; CDP-Ethanolamine; Carbon dioxide; Choline; Cytidine monophosphate; Cytidine triphosphate; DG(18:0/20:1(11Z)/0:0); Ethanolamine; Hydrogen Ion; O-Phosphoethanolamine; PC(18:0/20:1(11Z)); PE(18:0/20:1(11Z)); PE-NMe(18:0/20:1(11Z)); PE-NMe2(18:0/20:1(11Z)); PS(18:0/20:1(11Z)); Phosphorylcholine; Pyrophosphate; S-Adenosylhomocysteine; S-Adenosylmethionine